One subsystem of Staphylococcus_aureus_subsp._aureus_MSSA476_SEED_model (yw595/SEED), a genome-scale metabolic model of Staphylococcus aureus subsp. aureus MSSA476: 8 reactions and 9 genes.

reaction | equation | compartment | EC | gene rule | PMID
L-Histidinol:NAD+ oxidoreductase | NAD + L-Histidinol <=> NADH + H+ + L-Histidinal | cytosol | 1.1.1.23 | peg.2543 | -
L-Histidinal:NAD+ oxidoreductase | H2O + NAD + L-Histidinal <=> NADH + 2 H+ + L-Histidine | cytosol | 1.1.1.23 | peg.2543 | -
D-erythro-1-(Imidazol-4-yl)glycerol 3-phosphate hydro-lyase | D-erythro-imidazol-glycerol-phosphate => H2O + imidazole acetol-phosphate | cytosol | 4.2.1.19 | peg.2541 | -
5-Amino-2-oxopentanoate:2-oxoglutarate aminotransferase | 2-Oxoglutarate + L-histidinol-phosphate <=> L-Glutamate + imidazole acetol-phosphate | cytosol | 2.6.1.9 | peg.2542 and peg.684 | -
Imidazole-glycerol-3-phosphate synthase | L-Glutamate + H+ + D-erythro-imidazol-glycerol-phosphate + AICAR <=> L-Glutamine + phosphoribulosylformimino-AICAR-phosphate | cytosol | 2.4.2.-, 4.1.3.-, 4.3.2.10 | peg.2538 and peg.2540 and peg.2538 | -
1-(5-Phospho-D-ribosyl)-ATP:pyrophosphate phosphoribosyl-transferase | ATP + PRPP => PPi + Phosphoribosyl-ATP | cytosol | 2.4.2.17 | peg.2544 and peg.2544 and peg.2545 | -
Phosphoribosyl-ATP pyrophosphohydrolase | H2O + Phosphoribosyl-ATP => PPi + Phosphoribosyl-AMP | cytosol | 3.6.1.31 | peg.2537 | -
1-(5-phospho-D-ribosyl)-AMP 1,6-hydrolase | H2O + Phosphoribosyl-AMP <=> phosphoribosylformiminoaicar-phosphate | cytosol | 3.5.4.19 | peg.2537 | -

Subsystem: Histidine Biosynthesis